EMBL GEMs Lactobacillus coleohominis 101 4 CHN: Nucleotide Salvage Pathway
Organism: Lactobacillus coleohominis 101 4 CHN
55 reactions and 30 genes.
The model file names no subsystems; reactions are grouped by the subsystem or pathway that their identifiers have in BiGG, VMH, KEGG or MetaCyc, so a group may be only a fragment of its pathway.

1. Adenylate kinase, EC 2.7.4.3
   AMP + ATP <-> 2 ADP  (cytosol)
   Genes: ACZ0OD_RS00900

2. Adentylate kinase (GTP), EC 2.7.4.4
   AMP + GTP <-> ADP + GDP  (cytosol)
   Genes: ACZ0OD_RS00345

3. Adenine phosphoribosyltransferase, EC 2.4.2.8
   Adenine + 5-Phospho-alpha-D-ribose 1-diphosphate -> AMP + Diphosphate  (cytosol)
   Genes: ACZ0OD_RS04105 or purR

4. ATP amine hydrolysis (spontaneous), EC 3.5.4.18
   ATP + H+ + H2O -> ITP + Ammonium  (cytosol)
   Genes: none (spontaneous)

5. Nucleoside-triphosphatase (ITP), EC 3.6.1.5
   H2O + ITP -> H+ + IDP + Phosphate  (cytosol)
   Genes: rsgA

6. Nucleoside triphosphate pyrophosphorylase (itp), EC 3.6.1.8
   H2O + ITP -> H+ + IMP + Diphosphate  (cytosol)
   Genes: WP_006917116.1 or ACZ0OD_RS04645

7. Cytosine deaminase, EC 3.5.4.1
   Cytosine + H+ + H2O -> Ammonium + Uracil  (cytosol)
   Genes: tadA

8. Uracil phosphoribosyltransferase, EC 2.4.2.9
   5-Phospho-alpha-D-ribose 1-diphosphate + Uracil -> Diphosphate + UMP  (cytosol)
   Genes: upp or pyrR

9. UMP kinase, EC 2.7.4.4
   ATP + UMP <-> ADP + UDP  (cytosol)
   Genes: pyrH or WP_006915939.1

10. ATP:cytidine 5'-phosphotransferase, EC 2.7.1.48
   ATP + Cytidine -> ADP + CMP + H+  (cytosol)
   Genes: udk

11. Cytidine kinase (GTP), EC 2.7.1.48
   Cytidine + GTP -> CMP + GDP + H+  (cytosol)
   Genes: udk

12. Cytidylate kinase (CMP), EC 2.7.4.25
   ATP + CMP <-> ADP + CDP  (cytosol)
   Genes: WP_006915939.1

13. Nucleoside-diphosphate kinase (ATP:CDP), EC 2.7.4.6
   ATP + CDP <-> ADP + CTP  (cytosol)
   Genes: ndk

14. Nucleoside-triphosphatase (CTP), EC 3.6.1.5
   CTP + H2O -> CDP + H+ + Phosphate  (cytosol)
   Genes: rsgA

15. Ribonucleoside-diphosphate reductase (CDP), EC 1.17.4.1
   CDP + Reduced thioredoxin -> DCDP + H2O + Oxidized thioredoxin  (cytosol)
   Genes: trxA or (WP_006917049.1 and nrdF)

16. Cytidylate kinase (dCMP), EC 2.7.4.25
   ATP + DCMP <-> ADP + DCDP  (cytosol)
   Genes: WP_006915939.1

17. Nucleoside-diphosphate kinase (ATP:dCDP), EC 2.7.4.6
   ATP + DCDP <-> ADP + DCTP  (cytosol)
   Genes: ndk

18. Ribonucleoside triphosphate reductase  CTP, EC 1.17.4.2
   CTP + Reduced thioredoxin -> DCTP + H2O + Oxidized thioredoxin  (cytosol)
   Genes: WP_006916404.1

19. Deoxyadenylate kinase, EC 2.7.4.3
   ATP + DAMP <-> ADP + DADP  (cytosol)
   Genes: WP_006915944.1 or ACZ0OD_RS00900

20. Nucleoside-diphosphate kinase (ATP:dADP), EC 2.7.4.6
   ATP + DADP <-> ADP + DATP  (cytosol)
   Genes: ndk

21. Deoxyguanylate kinase (dGMP:ATP), EC 2.7.4.8
   ATP + DGMP <-> ADP + DGDP  (cytosol)
   Genes: WP_006916199.1 or ACZ0OD_RS00345

22. Nucleoside-diphosphate kinase (ATP:dGDP), EC 2.7.4.6
   ATP + DGDP <-> ADP + DGTP  (cytosol)
   Genes: ndk

23. GTP amine hydrolysis (spontaneous)
   GTP + H+ + H2O -> Ammonium + XTP  (cytosol)
   Genes: none (spontaneous)

24. Nucleoside triphosphate pyrophosphorylase (xtp), EC 3.6.1.66
   H2O + XTP -> H+ + Diphosphate + Xanthosine 5'-phosphate  (cytosol)
   Genes: WP_006917116.1 or ACZ0OD_RS04645

25. Guanine deaminase, EC 3.5.4.3
   Guanine + H+ + H2O -> Ammonium + Xanthine  (cytosol)
   Genes: ACZ0OD_RS01780

26. Xanthine phosphoribosyltransferase, EC 2.4.2.8
   5-Phospho-alpha-D-ribose 1-diphosphate + Xanthine -> Diphosphate + Xanthosine 5'-phosphate  (cytosol)
   Genes: ACZ0OD_RS00975 or purR

27. Guanine phosphoribosyltransferase, EC 2.4.2.8
   Guanine + 5-Phospho-alpha-D-ribose 1-diphosphate -> GMP + Diphosphate  (cytosol)
   Genes: ACZ0OD_RS04105 or purR or hpt

28. Guanylate kinase (GMP:ATP), EC 2.7.4.8
   ATP + GMP <-> ADP + GDP  (cytosol)
   Genes: WP_006916199.1 or ACZ0OD_RS00345

29. Inosine hydrolase, EC 3.2.2.8
   H2O + Inosine -> Hypoxanthine + D-Ribose  (cytosol)
   Genes: rihC

30. Hypoxanthine phosphoribosyltransferase (Hypoxanthine), EC 2.4.2.8
   Hypoxanthine + 5-Phospho-alpha-D-ribose 1-diphosphate -> IMP + Diphosphate  (cytosol)
   Genes: hpt

31. Nucleoside-diphosphate kinase (ATP:GDP), EC 2.7.4.6
   ATP + GDP <-> ADP + GTP  (cytosol)
   Genes: ndk

32. Nucleoside-diphosphate kinase (ATP:UDP), EC 2.7.4.6
   ATP + UDP <-> ADP + UTP  (cytosol)
   Genes: ndk

33. Ribonucleoside triphosphate reductase  UTP, EC 1.17.4.2
   Reduced thioredoxin + UTP -> DUTP + H2O + Oxidized thioredoxin  (cytosol)
   Genes: WP_006916404.1

34. DUTP diphosphatase, EC 3.6.1.23
   DUTP + H2O -> DUMP + H+ + Diphosphate  (cytosol)
   Genes: ACZ0OD_RS02500

35. 5'-nucleotidase (dUMP), EC 3.1.3.89
   DUMP + H2O -> Deoxyuridine + Phosphate  (cytosol)

36. Deoxyuridine kinase (ATP:Deoxyuridine), EC 2.7.1.21
   ATP + Deoxyuridine -> ADP + DUMP + H+  (cytosol)
   Genes: ACZ0OD_RS05000

37. Thymidylate synthase, EC 2.1.1.45
   DUMP + 5,10-Methylenetetrahydrofolate -> 7,8-Dihydrofolate + DTMP  (cytosol)
   Genes: ACZ0OD_RS01960

38. DTMP kinase, EC 2.7.4.9
   ATP + DTMP <-> ADP + DTDP  (cytosol)
   Genes: tmk

39. Nucleoside-diphosphate kinase (ATP:dTDP), EC 2.7.4.6
   ATP + DTDP <-> ADP + DTTP  (cytosol)
   Genes: ndk

40. Uridylate kinase (dUMP), EC 2.7.4.9
   ATP + DUMP <-> ADP + DUDP  (cytosol)
   Genes: pyrH or WP_006915939.1 or tmk

41. Nucleoside-diphosphate kinase (ATP:dUDP), EC 2.7.4.6
   ATP + DUDP <-> ADP + DUTP  (cytosol)
   Genes: ndk

42. Nicotinate-nucleotide adenylyltransferase, EC 2.7.7.18
   ATP + H+ + Nicotinate D-ribonucleotide <-> Deamino-NAD+ + Diphosphate  (cytosol)
   Genes: WP_006916338.1

43. 5'-nucleotidase (dCMP), EC 3.1.3.89
   DCMP + H2O -> Deoxycytidine + Phosphate  (cytosol)

44. 5'-nucleotidase (AMP), EC 3.1.3.5
   AMP + H2O -> Adenosine + Phosphate  (cytosol)

45. Adenosine kinase, EC 2.7.1.74
   Adenosine + ATP -> ADP + AMP + H+  (cytosol)
   Genes: ACZ0OD_RS00660

46. Nucleoside-triphosphatase (GTP), EC 3.6.5.6
   GTP + H2O -> GDP + H+ + Phosphate  (cytosol)
   Genes: rsgA

47. Ribonucleoside-diphosphate reductase (ADP), EC 1.17.4.1
   ADP + Reduced thioredoxin -> DADP + H2O + Oxidized thioredoxin  (cytosol)
   Genes: trxA

48. Ribonucleoside-diphosphate reductase (GDP), EC 1.17.4.1
   GDP + Reduced thioredoxin -> DGDP + H2O + Oxidized thioredoxin  (cytosol)
   Genes: trxA or (WP_006917049.1 and nrdF)

49. Ribonucleoside-diphosphate reductase (UDP), EC 1.17.4.1
   Reduced thioredoxin + UDP -> DUDP + H2O + Oxidized thioredoxin  (cytosol)
   Genes: trxA

50. Ribonucleoside triphosphate reductase  ATP, EC 1.17.4.2
   ATP + Reduced thioredoxin -> DATP + H2O + Oxidized thioredoxin  (cytosol)
   Genes: WP_006916404.1

51. Ribonucleoside triphosphate reductase  GTP, EC 1.17.4.2
   GTP + Reduced thioredoxin -> DGTP + H2O + Oxidized thioredoxin  (cytosol)
   Genes: WP_006916404.1

52. Thymidine kinase (ATP:thymidine), EC 2.7.1.21
   ATP + Thymidine -> ADP + DTMP + H+  (cytosol)
   Genes: ACZ0OD_RS05000

53. Uridine kinase  ATPUridine, EC 2.7.1.48
   ATP + Uridine -> ADP + H+ + UMP  (cytosol)
   Genes: udk

54. Uridine kinase (GTP:Uridine), EC 2.7.1.48
   GTP + Uridine -> GDP + H+ + UMP  (cytosol)
   Genes: udk

55. Xanthosine hydrolase, EC 3.2.2.1
   H2O + Xanthosine -> D-Ribose + Xanthine  (cytosol)
   Genes: rihC